AGORA2 Sarcina nov ERR171270: Fatty acid synthesis
Organism: Sarcina nov ERR171270
77 reactions and 7 genes.

1. 3-oxoacyl-[acyl-carrier-protein] synthase (n-C10:0) (3OAS100), EC 2.3.1.41
   H+ + Malonyl-[acyl-carrier protein] + Octanoyl-ACP (n-C8:0ACP) -> 3-Oxodecanoyl-[acyl-carrier protein] + acyl carrier protein + CO2  (cytosol)
   Genes: ERR171270.contigs.RAST.CDS.1760 and ERR171270.contigs.RAST.CDS.1755

2. 3-oxoacyl-[acyl-carrier-protein] reductase (n-C10:0) (3OAR100), EC 1.1.1.100
   3-Oxodecanoyl-[acyl-carrier protein] + H+ + NADPH <-> (R)-3-Hydroxydecanoyl-[acyl-carrier protein] + NADP+  (cytosol)
   Genes: ERR171270.contigs.RAST.CDS.1101 or ERR171270.contigs.RAST.CDS.3083 or ERR171270.contigs.RAST.CDS.1583 or ERR171270.contigs.RAST.CDS.1759

3. 10-methyl-undecanoyl-ACPmalonyl-[acyl-carrier-protein] C-acyltransferase (decarboxylating) (3OAS10M11), EC 2.3.1.41
   10-methyl-undecanoyl-ACP + H+ + Malonyl-[acyl-carrier protein] -> 12-methyl-3-oxo-tridecanoyl-ACP + acyl carrier protein + CO2  (cytosol)
   Genes: ERR171270.contigs.RAST.CDS.1755 and ERR171270.contigs.RAST.CDS.1760

4. 12-methyl-3-oxo-tridecanoyl-ACPNADP+ oxidoreductase (3OAR12M13), EC 1.1.1.100
   12-methyl-3-oxo-tridecanoyl-ACP + H+ + NADPH <-> 12-methyl-3-hydroxy-tridecanoyl-ACP + NADP+  (cytosol)
   Genes: ERR171270.contigs.RAST.CDS.3083 or ERR171270.contigs.RAST.CDS.1583 or ERR171270.contigs.RAST.CDS.1759 or ERR171270.contigs.RAST.CDS.1101

5. 3-oxoacyl-[acyl-carrier-protein] synthase (n-C12:0) (3OAS120), EC 2.3.1.41
   Decanoyl-ACP (n-C10:0ACP) + H+ + Malonyl-[acyl-carrier protein] -> 3-Oxododecanoyl-[acyl-carrier protein] + acyl carrier protein + CO2  (cytosol)
   Genes: ERR171270.contigs.RAST.CDS.1755 and ERR171270.contigs.RAST.CDS.1760

6. 3-oxoacyl-[acyl-carrier-protein] reductase (n-C12:0) (3OAR120), EC 1.1.1.100
   3-Oxododecanoyl-[acyl-carrier protein] + H+ + NADPH <-> (R)-3-Hydroxydodecanoyl-[acyl-carrier protein] + NADP+  (cytosol)
   Genes: ERR171270.contigs.RAST.CDS.1101 or ERR171270.contigs.RAST.CDS.1583 or ERR171270.contigs.RAST.CDS.3083 or ERR171270.contigs.RAST.CDS.1759

7. 12-methyl-tridecanoyl-ACPmalonyl-[acyl-carrier-protein] C-acyltransferase (decarboxylating) (3OAS12M13), EC 2.3.1.41
   12-methyl-tridecanoyl-ACP + H+ + Malonyl-[acyl-carrier protein] -> 14-methyl-3-oxo-pentadecanoyl-ACP + acyl carrier protein + CO2  (cytosol)
   Genes: ERR171270.contigs.RAST.CDS.1760 and ERR171270.contigs.RAST.CDS.1755

8. 14-methyl-3-oxo-pentadecanoyl-ACPNADP+ oxidoreductase (3OAR14M15), EC 1.1.1.100
   14-methyl-3-oxo-pentadecanoyl-ACP + H+ + NADPH <-> 14-methyl-3-hydroxy-pentadecanoyl-ACP + NADP+  (cytosol)
   Genes: ERR171270.contigs.RAST.CDS.1583 or ERR171270.contigs.RAST.CDS.3083 or ERR171270.contigs.RAST.CDS.1759 or ERR171270.contigs.RAST.CDS.1101

9. 3-oxoacyl-[acyl-carrier-protein] synthase (n-C14:0) (3OAS140), EC 2.3.1.41
   Dodecanoyl-ACP (n-C12:0ACP) + H+ + Malonyl-[acyl-carrier protein] -> 3-Oxotetradecanoyl-[acyl-carrier protein] + acyl carrier protein + CO2  (cytosol)
   Genes: ERR171270.contigs.RAST.CDS.1760 and ERR171270.contigs.RAST.CDS.1755

10. 3-oxoacyl-[acyl-carrier-protein] reductase (n-C14:0) (3OAR140), EC 1.1.1.100
   3-Oxotetradecanoyl-[acyl-carrier protein] + H+ + NADPH <-> (R)-3-Hydroxytetradecanoyl-[acyl-carrier protein] + NADP+  (cytosol)
   Genes: ERR171270.contigs.RAST.CDS.1101 or ERR171270.contigs.RAST.CDS.1759 or ERR171270.contigs.RAST.CDS.3083 or ERR171270.contigs.RAST.CDS.1583

11. 3-oxoacyl-[acyl-carrier-protein] synthase (n-C16:0) (3OAS160), EC 2.3.1.41
   H+ + Malonyl-[acyl-carrier protein] + Myristoyl-ACP (n-C14:0ACP) -> 3-Oxohexadecanoyl-[acyl-carrier protein] + acyl carrier protein + CO2  (cytosol)
   Genes: ERR171270.contigs.RAST.CDS.1760 and ERR171270.contigs.RAST.CDS.1755

12. 3-oxoacyl-[acyl-carrier-protein] reductase (n-C16:0) (3OAR160), EC 1.1.1.100
   3-Oxohexadecanoyl-[acyl-carrier protein] + H+ + NADPH <-> R-3-hydroxypalmitoyl-[acyl-carrier protein] + NADP+  (cytosol)
   Genes: ERR171270.contigs.RAST.CDS.1101 or ERR171270.contigs.RAST.CDS.1583 or ERR171270.contigs.RAST.CDS.3083 or ERR171270.contigs.RAST.CDS.1759

13. 3-oxoacyl-[acyl-carrier-protein] synthase (n-C18:0) (3OAS180), EC 2.3.1.41
   H+ + Malonyl-[acyl-carrier protein] + Palmitoyl-ACP (n-C16:0ACP) -> 3-Oxooctadecanoyl-[acyl-carrier protein] + acyl carrier protein + CO2  (cytosol)
   Genes: ERR171270.contigs.RAST.CDS.1760 and ERR171270.contigs.RAST.CDS.1755

14. 3-oxoacyl-[acyl-carrier-protein] reductase (n-C18:0) (3OAR180), EC 1.1.1.100
   3-Oxooctadecanoyl-[acyl-carrier protein] + H+ + NADPH <-> (R)-3-Hydroxyoctadecanoyl-[acyl-carrier protein] + NADP+  (cytosol)
   Genes: ERR171270.contigs.RAST.CDS.1101 or ERR171270.contigs.RAST.CDS.1759 or ERR171270.contigs.RAST.CDS.3083 or ERR171270.contigs.RAST.CDS.1583

15. 2-methylpropionyl-ACPmalonyl-[acyl-carrier-protein] C-acyltransferase (decarboxylating) (3OAS2M3), EC 2.3.1.41
   2-methylpropionyl-ACP,isobutyryl-ACP + H+ + Malonyl-[acyl-carrier protein] -> 4-methyl-3-oxo-pentanoyl-ACP + acyl carrier protein + CO2  (cytosol)
   Genes: ERR171270.contigs.RAST.CDS.1755 and ERR171270.contigs.RAST.CDS.1760

16. 4-methyl-3-oxo-pentanoyl-ACPNADP+ oxidoreductase (3OAR4M5), EC 1.1.1.100
   4-methyl-3-oxo-pentanoyl-ACP + H+ + NADPH <-> 4-methyl-3-hydroxy-pentanoyl-ACP + NADP+  (cytosol)
   Genes: ERR171270.contigs.RAST.CDS.1759 or ERR171270.contigs.RAST.CDS.3083 or ERR171270.contigs.RAST.CDS.1583 or ERR171270.contigs.RAST.CDS.1101

17. 3-methylbutanoyl-ACPmalonyl-[acyl-carrier-protein] C-acyltransferase (decarboxylating) (3OAS3M4), EC 2.3.1.41
   3-methylbutanoyl-ACP,isovaleryl-ACP + H+ + Malonyl-[acyl-carrier protein] -> 5-methyl-3-oxo-hexanoyl-ACP + acyl carrier protein + CO2  (cytosol)
   Genes: ERR171270.contigs.RAST.CDS.1755 and ERR171270.contigs.RAST.CDS.1760

18. 5-methyl-3-oxo-hexanoyl-ACPNADP+ oxidoreductase (3OAR5M6), EC 1.1.1.100
   5-methyl-3-oxo-hexanoyl-ACP + H+ + NADPH <-> 5-methyl-3-hydroxy-hexanoyl-ACP + NADP+  (cytosol)
   Genes: ERR171270.contigs.RAST.CDS.1101 or ERR171270.contigs.RAST.CDS.1759 or ERR171270.contigs.RAST.CDS.1583 or ERR171270.contigs.RAST.CDS.3083

19. 5-methyl-3-hydroxy-hexanoyl-ACP hydro-lyase (3HAD5M6), EC 4.2.1.59
   5-methyl-3-hydroxy-hexanoyl-ACP -> 5-methyl-trans-hex-2-enoyl-ACP + H2O  (cytosol)

20. 5mthex2eACP[c][e]:nad[c]P+ oxidoreductase (A-specific) (EAR5M6), EC 1.3.1.10
   5-methyl-trans-hex-2-enoyl-ACP + H+ + NADPH -> 5-methyl-hexanoyl-ACP + NADP+  (cytosol)

21. 5-methyl-hexanoyl-ACPmalonyl-[acyl-carrier-protein] C-acyltransferase (decarboxylating) (3OAS5M6), EC 2.3.1.41
   5-methyl-hexanoyl-ACP + H+ + Malonyl-[acyl-carrier protein] -> 7-methyl-3-oxo-octanoyl-ACP + acyl carrier protein + CO2  (cytosol)
   Genes: ERR171270.contigs.RAST.CDS.1755 and ERR171270.contigs.RAST.CDS.1760

22. 7-methyl-3-oxo-octanoyl-ACPNADP+ oxidoreductase (3OAR7M8), EC 1.1.1.100
   7-methyl-3-oxo-octanoyl-ACP + H+ + NADPH <-> 7-methyl-3-hydroxy-octanoyl-ACP + NADP+  (cytosol)
   Genes: ERR171270.contigs.RAST.CDS.3083 or ERR171270.contigs.RAST.CDS.1583 or ERR171270.contigs.RAST.CDS.1759 or ERR171270.contigs.RAST.CDS.1101

23. 7-methyl-3-hydroxy-octanoyl-ACP hydro-lyase (3HAD7M8), EC 4.2.1.59
   7-methyl-3-hydroxy-octanoyl-ACP -> 7-methyl-trans-oct-2-enoyl-ACP + H2O  (cytosol)

24. 7mtoct2eACP[c][e]:nad[c]P+ oxidoreductase (A-specific) (EAR7M8), EC 1.3.1.10
   7-methyl-trans-oct-2-enoyl-ACP + H+ + NADPH -> 7-methyl-octanoyl-ACP + NADP+  (cytosol)

25. 7-methyl-octanoyl-ACPmalonyl-[acyl-carrier-protein] C-acyltransferase (decarboxylating) (3OAS7M8), EC 2.3.1.41
   7-methyl-octanoyl-ACP + H+ + Malonyl-[acyl-carrier protein] -> 9-methyl-3-oxo-decanoyl-ACP + acyl carrier protein + CO2  (cytosol)
   Genes: ERR171270.contigs.RAST.CDS.1760 and ERR171270.contigs.RAST.CDS.1755

26. 9-methyl-3-oxo-decanoyl-ACPNADP+ oxidoreductase (3OAR9M10), EC 1.1.1.100
   9-methyl-3-oxo-decanoyl-ACP + H+ + NADPH <-> 9-methyl-3-hydroxy-decanoyl-ACP + NADP+  (cytosol)
   Genes: ERR171270.contigs.RAST.CDS.1583 or ERR171270.contigs.RAST.CDS.3083 or ERR171270.contigs.RAST.CDS.1759 or ERR171270.contigs.RAST.CDS.1101

27. 9-methyl-3-hydroxy-decanoyl-ACP hydro-lyase (3HAD9M10), EC 4.2.1.59
   9-methyl-3-hydroxy-decanoyl-ACP -> 9-methyl-trans-dec-2-enoyl-ACP + H2O  (cytosol)

28. 9-methyl-trans-dec-2-enoyl-ACPNAD+ oxidoreductase (A-specific) (EAR9M10x), EC 1.3.1.9
   9-methyl-trans-dec-2-enoyl-ACP + H+ + NADH -> 9-methyl-decanoyl-ACP + NAD+  (cytosol)

29. 9-methyl-decanoyl-ACPmalonyl-[acyl-carrier-protein] C-acyltransferase (decarboxylating) (3OAS9M10), EC 2.3.1.41
   9-methyl-decanoyl-ACP + H+ + Malonyl-[acyl-carrier protein] -> 11-methyl-3-oxo-dodecanoyl-ACP + acyl carrier protein + CO2  (cytosol)
   Genes: ERR171270.contigs.RAST.CDS.1755 and ERR171270.contigs.RAST.CDS.1760

30. 11-methyl-3-oxo-dodecanoyl-ACPNADP+ oxidoreductase (3OAR11M12), EC 1.1.1.100
   11-methyl-3-oxo-dodecanoyl-ACP + H+ + NADPH <-> 11-methyl-3-hydroxy-dodecanoyl-ACP + NADP+  (cytosol)
   Genes: ERR171270.contigs.RAST.CDS.1583 or ERR171270.contigs.RAST.CDS.3083 or ERR171270.contigs.RAST.CDS.1759 or ERR171270.contigs.RAST.CDS.1101

31. 11-methyl-3-hydroxy-dodecanoyl-ACP hydro-lyase (3HAD11M12), EC 4.2.1.59
   11-methyl-3-hydroxy-dodecanoyl-ACP -> 11-methyl-trans-dodec-2-enoyl-ACP + H2O  (cytosol)

32. 11-methyl-trans-dodec-2-enoyl-ACPNAD+ oxidoreductase (A-specific) (EAR11M12x), EC 1.3.1.9
   11-methyl-trans-dodec-2-enoyl-ACP + H+ + NADH -> 11-methyl-dodecanoyl-ACP + NAD+  (cytosol)

33. 11-methyl-dodecanoyl-ACPmalonyl-[acyl-carrier-protein] C-acyltransferase (decarboxylating) (3OAS11M12), EC 2.3.1.41
   11-methyl-dodecanoyl-ACP + H+ + Malonyl-[acyl-carrier protein] -> 13-methyl-3-oxo-tetra-decanoyl-ACP + acyl carrier protein + CO2  (cytosol)
   Genes: ERR171270.contigs.RAST.CDS.1760 and ERR171270.contigs.RAST.CDS.1755

34. 13-methyl-3-oxo-tetra-decanoyl-ACPNADP+ oxidoreductase (3OAR13M14), EC 1.1.1.100
   13-methyl-3-oxo-tetra-decanoyl-ACP + H+ + NADPH <-> 13-methyl-3-hydroxy-tetra-decanoyl-ACP + NADP+  (cytosol)
   Genes: ERR171270.contigs.RAST.CDS.1583 or ERR171270.contigs.RAST.CDS.3083 or ERR171270.contigs.RAST.CDS.1759 or ERR171270.contigs.RAST.CDS.1101

35. 13-methyl-3-hydroxy-tetra-decanoyl-ACP hydro-lyase (3HAD13M14), EC 4.2.1.59
   13-methyl-3-hydroxy-tetra-decanoyl-ACP -> 13-methyl-trans-tetra-dec-2-enoyl-ACP + H2O  (cytosol)

36. 13-methyl-trans-tetra-dec-2-enoyl-ACPNAD+ oxidoreductase (A-specific) (EAR13M14x), EC 1.3.1.9
   13-methyl-trans-tetra-dec-2-enoyl-ACP + H+ + NADH -> 13-methyl-tetra-decanoyl-ACP + NAD+  (cytosol)

37. 13-methyl-tetra-decanoyl-ACPmalonyl-[acyl-carrier-protein] C-acyltransferase (decarboxylating) (3OAS13M14), EC 2.3.1.41
   13-methyl-tetra-decanoyl-ACP + H+ + Malonyl-[acyl-carrier protein] -> 15-methyl-3-oxo-hexa-decanoyl-ACP + acyl carrier protein + CO2  (cytosol)
   Genes: ERR171270.contigs.RAST.CDS.1755 and ERR171270.contigs.RAST.CDS.1760

38. 15-methyl-3-oxo-hexa-decanoyl-ACPNADP+ oxidoreductase (3OAR15M16), EC 1.1.1.100
   15-methyl-3-oxo-hexa-decanoyl-ACP + H+ + NADPH <-> 15-methyl-3-hydroxy-hexa-decanoyl-ACP + NADP+  (cytosol)
   Genes: ERR171270.contigs.RAST.CDS.1583 or ERR171270.contigs.RAST.CDS.3083 or ERR171270.contigs.RAST.CDS.1759 or ERR171270.contigs.RAST.CDS.1101

39. 15-methyl-3-hydroxy-hexa-decanoyl-ACP hydro-lyase (3HAD15M16), EC 4.2.1.59
   15-methyl-3-hydroxy-hexa-decanoyl-ACP -> 15-methyl-trans-hexa-dec-2-enoyl-ACP + H2O  (cytosol)

40. 15mtpalm2eACP[c][e]:nad[c]P+ oxidoreductase (A-specific) (EAR15M16), EC 1.3.1.10
   15-methyl-trans-hexa-dec-2-enoyl-ACP + H+ + NADPH -> 15-methyl-hexa-decanoyl-ACP + NADP+  (cytosol)

41. 4-methyl-3-oxo-hexanoyl-ACPmalonyl-[acyl-carrier-protein] C-acyltransferase (decarboxylating) (3OAS4M3O6), EC 2.3.1.41
   2-methylbutanoyl-ACP,2-methylbutyryl-ACP + H+ + Malonyl-[acyl-carrier protein] -> 4-methyl-3-oxo-hexanoyl-ACP + acyl carrier protein + CO2  (cytosol)
   Genes: ERR171270.contigs.RAST.CDS.1760 and ERR171270.contigs.RAST.CDS.1755

42. 4-methyl-3-oxo-hexanoyl-ACPNADP+ oxidoreductase (3OAR4M6), EC 1.1.1.100
   4-methyl-3-oxo-hexanoyl-ACP + H+ + NADPH <-> 4-methyl-3-hydroxy-hexanoyl-ACP + NADP+  (cytosol)
   Genes: ERR171270.contigs.RAST.CDS.3083 or ERR171270.contigs.RAST.CDS.1583 or ERR171270.contigs.RAST.CDS.1759 or ERR171270.contigs.RAST.CDS.1101

43. 4-methyl-3-hydroxy-hexanoyl-ACP hydro-lyase (3HAD4M6), EC 4.2.1.59
   4-methyl-3-hydroxy-hexanoyl-ACP -> 4-methyl-trans-hex-2-enoyl-ACP + H2O  (cytosol)

44. 4mthex2eACP[c][e]:nad[c]P+ oxidoreductase (A-specific) (EAR4M6), EC 1.3.1.10
   4-methyl-trans-hex-2-enoyl-ACP + H+ + NADPH -> 4-methyl-hexanoyl-ACP + NADP+  (cytosol)

45. 4-methyl-hexanoyl-ACPmalonyl-[acyl-carrier-protein] C-acyltransferase (decarboxylating) (3OAS4M6), EC 2.3.1.41
   4-methyl-hexanoyl-ACP + H+ + Malonyl-[acyl-carrier protein] -> 6-methyl-3-oxo-octanoyl-ACP + acyl carrier protein + CO2  (cytosol)
   Genes: ERR171270.contigs.RAST.CDS.1755 and ERR171270.contigs.RAST.CDS.1760

46. 6-methyl-3-oxo-octanoyl-ACPNADP+ oxidoreductase (3OAR6M8), EC 1.1.1.100
   6-methyl-3-oxo-octanoyl-ACP + H+ + NADPH <-> 6-methyl-3-hydroxy-octanoyl-ACP + NADP+  (cytosol)
   Genes: ERR171270.contigs.RAST.CDS.1101 or ERR171270.contigs.RAST.CDS.1583 or ERR171270.contigs.RAST.CDS.3083 or ERR171270.contigs.RAST.CDS.1759

47. 6-methyl-3-hydroxy-octanoyl-ACP hydro-lyase (3HAD6M8), EC 4.2.1.59
   6-methyl-3-hydroxy-octanoyl-ACP -> 6-methyl-trans-oct-2-enoyl-ACP + H2O  (cytosol)

48. 6-methyl-trans-oct-2-enoyl-ACPNAD+ oxidoreductase (A-specific) (EAR6M8x), EC 1.3.1.9
   6-methyl-trans-oct-2-enoyl-ACP + H+ + NADH -> 6-methyl-octanoyl-ACP + NAD+  (cytosol)

49. 6-methyl-octanoyl-ACPmalonyl-[acyl-carrier-protein] C-acyltransferase (decarboxylating) (3OAS6M8), EC 2.3.1.41
   6-methyl-octanoyl-ACP + H+ + Malonyl-[acyl-carrier protein] -> 8-methyl-3-oxo-decanoyl-ACP + acyl carrier protein + CO2  (cytosol)
   Genes: ERR171270.contigs.RAST.CDS.1760 and ERR171270.contigs.RAST.CDS.1755

50. 8-methyl-3-oxo-decanoyl-ACPNADP+ oxidoreductase (3OAR8M10), EC 1.1.1.100
   8-methyl-3-oxo-decanoyl-ACP + H+ + NADPH <-> 8-methyl-3-hydroxy-decanoyl-ACP + NADP+  (cytosol)
   Genes: ERR171270.contigs.RAST.CDS.3083 or ERR171270.contigs.RAST.CDS.1583 or ERR171270.contigs.RAST.CDS.1759 or ERR171270.contigs.RAST.CDS.1101

51. 8-methyl-3-hydroxy-decanoyl-ACP hydro-lyase (3HAD8M10), EC 4.2.1.59
   8-methyl-3-hydroxy-decanoyl-ACP -> 8-methyl-trans-dec-2-enoyl-ACP + H2O  (cytosol)

52. 8-methyl-trans-dec-2-enoyl-ACPNAD+ oxidoreductase (A-specific) (EAR8M10x), EC 1.3.1.9
   8-methyl-trans-dec-2-enoyl-ACP + H+ + NADH -> 8-methyl-decanoyl-ACP + NAD+  (cytosol)

53. 8-methyl-decanoyl-ACPmalonyl-[acyl-carrier-protein] C-acyltransferase (decarboxylating) (3OAS8M10), EC 2.3.1.41
   8-methyl-decanoyl-ACP + H+ + Malonyl-[acyl-carrier protein] -> 10-methyl-3-oxo-dodecanoyl-ACP + acyl carrier protein + CO2  (cytosol)
   Genes: ERR171270.contigs.RAST.CDS.1760 and ERR171270.contigs.RAST.CDS.1755

54. 10-methyl-3-oxo-dodecanoyl-ACPNADP+ oxidoreductase (3OAR10M12), EC 1.1.1.100
   10-methyl-3-oxo-dodecanoyl-ACP + H+ + NADPH <-> 10-methyl-3-hydroxy-dodecanoyl-ACP + NADP+  (cytosol)
   Genes: ERR171270.contigs.RAST.CDS.1101 or ERR171270.contigs.RAST.CDS.1759 or ERR171270.contigs.RAST.CDS.1583 or ERR171270.contigs.RAST.CDS.3083

55. 10-methyl-3-hydroxy-dodecanoyl-ACP hydro-lyase (3HAD10M12), EC 4.2.1.59
   10-methyl-3-hydroxy-dodecanoyl-ACP -> 10-methyl-trans-dodec-2-enoyl-ACP + H2O  (cytosol)

56. 10mtddec2eACP[c][e]:nad[c]P+ oxidoreductase (A-specific) (EAR10M12), EC 1.3.1.10
   10-methyl-trans-dodec-2-enoyl-ACP + H+ + NADPH -> 10-methyl-dodecanoyl-ACP + NADP+  (cytosol)

57. 10-methyl-dodecanoyl-ACPmalonyl-[acyl-carrier-protein] C-acyltransferase (decarboxylating) (3OAS10M12), EC 2.3.1.41
   10-methyl-dodecanoyl-ACP + H+ + Malonyl-[acyl-carrier protein] -> 12-methyl-3-oxo-tetra-decanoyl-ACP + acyl carrier protein + CO2  (cytosol)
   Genes: ERR171270.contigs.RAST.CDS.1760 and ERR171270.contigs.RAST.CDS.1755

58. 12-methyl-3-oxo-tetra-decanoyl-ACPNADP+ oxidoreductase (3OAR12M14), EC 1.1.1.100
   12-methyl-3-oxo-tetra-decanoyl-ACP + H+ + NADPH <-> 12-methyl-3-hydroxy-tetra-decanoyl-ACP + NADP+  (cytosol)
   Genes: ERR171270.contigs.RAST.CDS.1759 or ERR171270.contigs.RAST.CDS.3083 or ERR171270.contigs.RAST.CDS.1583 or ERR171270.contigs.RAST.CDS.1101

59. 12-methyl-3-hydroxy-tetra-decanoyl-ACP hydro-lyase (3HAD12M14), EC 4.2.1.59
   12-methyl-3-hydroxy-tetra-decanoyl-ACP -> 12-methyl-trans-tetra-dec-2-enoyl-ACP + H2O  (cytosol)

60. 12-methyl-trans-tetra-dec-2-enoyl-ACPNAD+ oxidoreductase (A-specific) (EAR12M14x), EC 1.3.1.9
   12-methyl-trans-tetra-dec-2-enoyl-ACP + H+ + NADH -> 12-methyl-tetra-decanoyl-ACP + NAD+  (cytosol)

61. 12-methyl-tetra-decanoyl-ACPmalonyl-[acyl-carrier-protein] C-acyltransferase (decarboxylating) (3OAS12M14), EC 2.3.1.41
   12-methyl-tetra-decanoyl-ACP + H+ + Malonyl-[acyl-carrier protein] -> 14-methyl-3-oxo-hexa-decanoyl-ACP + acyl carrier protein + CO2  (cytosol)
   Genes: ERR171270.contigs.RAST.CDS.1755 and ERR171270.contigs.RAST.CDS.1760

62. 14-methyl-3-oxo-hexa-decanoyl-ACPNADP+ oxidoreductase (3OAR14M16), EC 1.1.1.100
   14-methyl-3-oxo-hexa-decanoyl-ACP + H+ + NADPH <-> 14-methyl-3-hydroxy-hexa-decanoyl-ACP + NADP+  (cytosol)
   Genes: ERR171270.contigs.RAST.CDS.1583 or ERR171270.contigs.RAST.CDS.3083 or ERR171270.contigs.RAST.CDS.1759 or ERR171270.contigs.RAST.CDS.1101

63. 14-methyl-3-hydroxy-hexa-decanoyl-ACP hydro-lyase (3HAD14M16), EC 4.2.1.59
   14-methyl-3-hydroxy-hexa-decanoyl-ACP -> 14-methyl-trans-hexa-dec-2-enoyl-ACP + H2O  (cytosol)

64. 14mtpalm2eACP[c][e]:nad[c]P+ oxidoreductase (A-specific) (EAR14M16), EC 1.3.1.10
   14-methyl-trans-hexa-dec-2-enoyl-ACP + H+ + NADPH -> 14-methyl-hexa-decanoyl-ACP + NADP+  (cytosol)

65. 4-methyl-pentanoyl-ACPmalonyl-[acyl-carrier-protein] C-acyltransferase (decarboxylating) (3OAS4M5), EC 2.3.1.41
   4-methyl-pentanoyl-ACP + H+ + Malonyl-[acyl-carrier protein] -> 6-methyl-3-oxo-heptanoyl-ACP + acyl carrier protein + CO2  (cytosol)
   Genes: ERR171270.contigs.RAST.CDS.1760 and ERR171270.contigs.RAST.CDS.1755

66. 6-methyl-3-oxo-heptanoyl-ACPNADP+ oxidoreductase (3OAR6M7), EC 1.1.1.100
   6-methyl-3-oxo-heptanoyl-ACP + H+ + NADPH <-> 6-methyl-3-hydroxy-heptanoyl-ACP + NADP+  (cytosol)
   Genes: ERR171270.contigs.RAST.CDS.1101 or ERR171270.contigs.RAST.CDS.1583 or ERR171270.contigs.RAST.CDS.3083 or ERR171270.contigs.RAST.CDS.1759

67. 3-oxoacyl-[acyl-carrier-protein] synthase (n-C6:0) (3OAS60), EC 2.3.1.41
   Butyryl-ACP (n-C4:0ACP) + H+ + Malonyl-[acyl-carrier protein] -> 3-Oxohexanoyl-[acyl-carrier protein] + acyl carrier protein + CO2  (cytosol)
   Genes: ERR171270.contigs.RAST.CDS.1755 and ERR171270.contigs.RAST.CDS.1760

68. 3-oxoacyl-[acyl-carrier-protein] reductase (n-C6:0) (3OAR60), EC 1.1.1.100
   3-Oxohexanoyl-[acyl-carrier protein] + H+ + NADPH <-> (R)-3-Hydroxyhexanoyl-[acyl-carrier protein] + NADP+  (cytosol)
   Genes: ERR171270.contigs.RAST.CDS.1101 or ERR171270.contigs.RAST.CDS.3083 or ERR171270.contigs.RAST.CDS.1583 or ERR171270.contigs.RAST.CDS.1759

69. 6-methyl-heptanoyl-ACPmalonyl-[acyl-carrier-protein] C-acyltransferase (decarboxylating) (3OAS6M7), EC 2.3.1.41
   6-methyl-heptanoyl-ACP + H+ + Malonyl-[acyl-carrier protein] -> 8-methyl-3-oxo-nonanoyl-ACP + acyl carrier protein + CO2  (cytosol)
   Genes: ERR171270.contigs.RAST.CDS.1760 and ERR171270.contigs.RAST.CDS.1755

70. 8-methyl-3-oxo-nonanoyl-ACPNADP+ oxidoreductase (3OAR8M9), EC 1.1.1.100
   8-methyl-3-oxo-nonanoyl-ACP + H+ + NADPH <-> 8-methyl-3-hydroxy-nonanoyl-ACP + NADP+  (cytosol)
   Genes: ERR171270.contigs.RAST.CDS.1101 or ERR171270.contigs.RAST.CDS.1759 or ERR171270.contigs.RAST.CDS.3083 or ERR171270.contigs.RAST.CDS.1583

71. 3-oxoacyl-[acyl-carrier-protein] synthase (n-C8:0) (3OAS80), EC 2.3.1.41
   H+ + Hexanoyl-ACP (n-C6:0ACP) + Malonyl-[acyl-carrier protein] -> 3-Oxooctanoyl-[acyl-carrier protein] + acyl carrier protein + CO2  (cytosol)
   Genes: ERR171270.contigs.RAST.CDS.1755 and ERR171270.contigs.RAST.CDS.1760

72. 3-oxoacyl-[acyl-carrier-protein] reductase (n-C8:0) (3OAR80), EC 1.1.1.100
   3-Oxooctanoyl-[acyl-carrier protein] + H+ + NADPH <-> (R)-3-Hydroxyoctanoyl-[acyl-carrier protein] + NADP+  (cytosol)
   Genes: ERR171270.contigs.RAST.CDS.1759 or ERR171270.contigs.RAST.CDS.1583 or ERR171270.contigs.RAST.CDS.3083 or ERR171270.contigs.RAST.CDS.1101

73. 8-methyl-nonanoyl-ACPmalonyl-[acyl-carrier-protein] C-acyltransferase (decarboxylating) (3OAS8M9), EC 2.3.1.41
   8-methyl-nonanoyl-ACP + H+ + Malonyl-[acyl-carrier protein] -> 10-methyl-3-oxo-undecanoyl-ACP + acyl carrier protein + CO2  (cytosol)
   Genes: ERR171270.contigs.RAST.CDS.1755 and ERR171270.contigs.RAST.CDS.1760

74. 10-methyl-3-oxo-undecanoyl-ACPNADP+ oxidoreductase (3OAR10M11), EC 1.1.1.100
   10-methyl-3-oxo-undecanoyl-ACP + H+ + NADPH <-> 10-methyl-3-hydroxy-undecanoyl-ACP + NADP+  (cytosol)
   Genes: ERR171270.contigs.RAST.CDS.1101 or ERR171270.contigs.RAST.CDS.1759 or ERR171270.contigs.RAST.CDS.3083 or ERR171270.contigs.RAST.CDS.1583

75. 3-hydroxyacyl-CoA ((R)-3-hydroxybutanoyl-CoA) (ECOAH1R), EC 4.2.1.55
   (R)-3-hydroxybutanoyl-CoA(4-) <-> crotonoyl-CoA(4-) + H2O  (cytosol)
   Genes: ERR171270.contigs.RAST.CDS.977

76. beta-ketoacyl-ACP synthase (KAS14), EC 2.3.1.41
   Acetyl-ACP + H+ + Malonyl-[acyl-carrier protein] -> acyl carrier protein + Acetoacetyl-ACP + CO2  (cytosol)
   Genes: ERR171270.contigs.RAST.CDS.1755 and ERR171270.contigs.RAST.CDS.1760

77. 3-oxoacyl-[acyl-carrier-protein] reductase (n-C4:0) (3OAR40), EC 1.1.1.100
   Acetoacetyl-ACP + H+ + NADPH <-> (3R)-3-Hydroxyacyl-[acyl-carrier protein] + NADP+  (cytosol)
   Genes: ERR171270.contigs.RAST.CDS.1101 or ERR171270.contigs.RAST.CDS.3083 or ERR171270.contigs.RAST.CDS.1583 or ERR171270.contigs.RAST.CDS.1759

Genes: ERR171270.contigs.RAST.CDS.1101, ERR171270.contigs.RAST.CDS.3083, ERR171270.contigs.RAST.CDS.1583, ERR171270.contigs.RAST.CDS.1759, ERR171270.contigs.RAST.CDS.1760, ERR171270.contigs.RAST.CDS.1755, ERR171270.contigs.RAST.CDS.977